Cyanoamino acid metabolism - Novosphingobium sp. BL-52-GroH
KEGG pathway novb00460
Organism: Novosphingobium sp. BL-52-GroH (Prokaryotes > Bacteria > Alphaproteobacteria > Novosphingobium)
Genes are placed on KEGG's reference pathway by orthology. The organism may not use every step.
Only part of this genome's gene assignments is listed here.
Class: Metabolism > Metabolism of other amino acids

[Reactions]
3-Cyano-L-alanine => gamma-Glutamyl-beta-cyanoalanine. 3-Cyano-L-alanine + L-Glutamate <=> gamma-Glutamyl-beta-cyanoalanine + H2O (R03970, EC 2.3.2.2). Catalysed by gamma-glutamyltranspeptidase / glutathione hydrolase: ggt (ACFFDA_22050).
3-Aminopropiononitrile => gamma-Glutamyl-beta-aminopropiononitrile. 3-Aminopropiononitrile + L-Glutamate <=> gamma-Glutamyl-beta-aminopropiononitrile + H2O (R03971, EC 2.3.2.2). Catalysed by gamma-glutamyltranspeptidase / glutathione hydrolase: ggt.
Glycine <=> L-Serine. 5,10-Methylenetetrahydrofolate + Glycine + H2O <=> Tetrahydrofolate + L-Serine (R00945, EC 2.1.2.1). Catalysed by glycine hydroxymethyltransferase: glyA (ACFFDA_13485).
